One subsystem of AGORA2 Streptococcus mutans 8ID3, a genome-scale metabolic model of Streptococcus mutans 8ID3, version 2.01: 5 reactions and 12 genes.

1. 3, 4-Dihydroxyphenylethyleneglycol:NAD+ Oxidoreductase, EC 1.1.1.1
   3,4-Dihydroxymandelaldehyde + proton + Nicotinamide adenine dinucleotide - reduced ⇌ 3,4-Dihydroxyphenylethyleneglycol + Nicotinamide adenine dinucleotide  (cytosol)
   Genes: SMU10_RS02045 or SMU10_RS04605

2. prephenate dehydrogenase, EC 1.3.1.12
   Nicotinamide adenine dinucleotide + Prephenate → 3-(4-hydroxyphenyl)pyruvate + Carbon dioxide + Nicotinamide adenine dinucleotide - reduced  (cytosol)
   Genes: 857153.3.1474_15.peg

3. Tyrosine Transaminase, EC 2.6.1.1, 2.6.1.5, 2.6.1.57, 2.6.1.9
   2-Oxoglutarate + L-tyrosine ⇌ 3-(4-hydroxyphenyl)pyruvate + L-glutamate  (cytosol)
   Genes: 857153.3.1174_21.peg or 857153.3.1249_20.peg or 857153.3.1559_21.peg or 857153.3.868_18.peg

4. PrephenateNADP+ oxidoreductase(decarboxylating), EC 1.3.1.13
   Nicotinamide adenine dinucleotide phosphate + Prephenate → 3-(4-hydroxyphenyl)pyruvate + Carbon dioxide + Nicotinamide adenine dinucleotide phosphate - reduced  (cytosol)
   Genes: WP_002261935.1 or SMU10_RS01970

5. ATP:[protein]-L-tyrosine O-phosphotransferase (receptor-type)
   ATP + proton + Protein tyrosine ⇌ Protein Tyrosine Phosphate + ADP  (cytosol)
   Genes: WP_002263236.1 or WP_002262959.1 or SMU10_RS07825

Subsystem: Tyrosine metabolism